Lactobacillus composti DSM 18527 = JCM 14202 (Tjmoutinho/Lactobacillus): Benzoate degradation
Organism: Agrilactobacillus composti DSM 18527 = JCM 14202
3 reactions and 2 genes.
The model file names no subsystems; reactions are grouped by the subsystem or pathway that their identifiers have in BiGG, VMH, KEGG or MetaCyc, so a group may be only a fragment of its pathway.

1. (S)-3-Hydroxybutanoyl-CoA:NADP+ oxidoreductase (rxn01452_c), EC 1.1.1.157
   NADP + (S)-3-Hydroxybutyryl-CoA ⇌ NADPH + H+ + Acetoacetyl-CoA  (cytosol)
   Genes: 1423734_._3_._peg_._1405 or 1423734_._3_._peg_._1405

2. 4-Carboxymuconolactone carboxy-lyase (rxn02483_c), EC 4.1.1.44
   H+ + 4-Carboxymuconolactone → CO2 + 3-oxoadipate-enol-lactone  (cytosol)
   Genes: 1423734_._3_._peg_._1231

3. 4-hydroxybenzoate,NADPH:oxygen oxidoreductase (1-hydroxylating, decarboxylating) (rxn00963_c), EC 1.14.13.64
   H2O + NADP + CO2 + Quinol → NADPH + O2 + 2 H+ + 4-Hydroxybenzoate  (cytosol)